model_Enovogranatense_leaf (Grupo-de-Diseno-de-Productos-y-Procesos/GEMs-E.-novogranatense): Histidine metabolism
Organism: an organism or community that the file does not name
10 reactions and 12 genes.
The model file names no subsystems; reactions are grouped by the subsystem or pathway that their identifiers have in BiGG, VMH, KEGG or MetaCyc, so a group may be only a fragment of its pathway.

1. 1-(5-Phospho-D-ribosyl)-ATP:pyrophosphate phosphoribosyl-transferase, EC 2.4.2.17
   PPi + H+ + Phosphoribosyl-ATP <-> ATP + PRPP  (d0)
   Genes: KAJ8767744.1

2. 5-Amino-2-oxopentanoate:2-oxoglutarate aminotransferase, EC 2.6.1.9
   2-Oxoglutarate + L-histidinol-phosphate <-> L-Glutamate + imidazole acetol-phosphate  (d0)
   Genes: KAJ8768840.1

3. Imidazole-glycerol-3-phosphate synthase, EC 4.3.2.10, 4.1.3.-, 2.4.2.-
   L-Glutamate + 2 H+ + D-erythro-imidazol-glycerol-phosphate + AICAR <-> L-Glutamine + phosphoribulosylformimino-AICAR-phosphate  (d0)
   Genes: KAJ8754650.1

4. N-(5'-Phospho-D-ribosylformimino)-5-amino-1-, EC 5.3.1.16
   H+ + phosphoribosylformiminoaicar-phosphate <-> phosphoribulosylformimino-AICAR-phosphate  (d0)
   Genes: KAJ8899544.1

5. D-erythro-1-(Imidazol-4-yl)glycerol 3-phosphate hydro-lyase, EC 4.2.1.19
   D-erythro-imidazol-glycerol-phosphate <-> H2O + imidazole acetol-phosphate  (d0)
   Genes: KAJ8747470.1 or KAJ8766219.1

6. Phosphoribosyl-ATP pyrophosphohydrolase, EC 3.6.1.31
   H2O + Phosphoribosyl-ATP <-> PPi + 2 H+ + Phosphoribosyl-AMP  (d0)
   Genes: KAJ8752316.1

7. 1-(5-phospho-D-ribosyl)-AMP 1,6-hydrolase, EC 3.5.4.19
   H2O + Phosphoribosyl-AMP <-> phosphoribosylformiminoaicar-phosphate  (d0)
   Genes: KAJ8752316.1

8. HISTIDPHOS-RXN, EC 3.1.3.15
   H2O + L-histidinol-phosphate <-> Phosphate + L-Histidinol  (d0)
   Genes: KAJ8763355.1

9. L-Histidinol:NAD+ oxidoreductase, EC 1.1.1.23
   NAD + L-Histidinol <-> NADH + H+ + L-Histidinal  (d0)
   Genes: KAJ8751006.1 or KAJ8758739.1 or KAJ8758766.1 or KAJ8758799.1

10. L-Histidinal:NAD+ oxidoreductase, EC 1.1.1.23
   H2O + NAD + L-Histidinal <-> NADH + 2 H+ + L-Histidine  (d0)
   Genes: KAJ8751006.1 or KAJ8758739.1 or KAJ8758766.1 or KAJ8758799.1

Genes: KAJ8767744.1, KAJ8751006.1, KAJ8758739.1, KAJ8758766.1, KAJ8758799.1, KAJ8768840.1, KAJ8747470.1, KAJ8766219.1, KAJ8752316.1, KAJ8754650.1, KAJ8899544.1, KAJ8763355.1